Galactose metabolism in Finegoldia magna ATCC 29328
Subsystem of 334413.6 (emmamglass/PATHGENN), a genome-scale metabolic model of Finegoldia magna ATCC 29328. It holds 6 reactions and 4 genes.
The model file names no subsystems; reactions are grouped by the subsystem or pathway that their identifiers have in BiGG, VMH, KEGG or MetaCyc, so a group may be only a fragment of its pathway.
Identifiers like sgw:D7D53_05520 are KEGG genes, often of other species, which seem to stand in for this genome's matching genes.

- H2O => beta D-Galactose in the cytosol. Galactan Galactohydrolase (EC 3.2.1.145, 3.2.1.23), encoded by sgw:D7D53_05520.
- beta-Lactose + H2O <=> ALPHA-D-GLUCOSE + beta D-Galactose in the cytosol. Lactose galactohydrolase (EC 3.2.1.108), encoded by sgw:D7D53_05520.
- D-Tagatose 6-phosphate + ATP <=> D-Tagatose 1,6-biphosphate + ADP + H+ in the cytosol. ATP:D-tagatose-6-phosphate 1-phosphotransferase (EC 2.7.1.11, 2.7.1.144, 2.7.1.56), encoded by fma:FMG_0308 or fma:FMG_0486 or fma:FMG_1002.
- CTP + D-Tagatose 6-phosphate <=> H+ + CDP + D-Tagatose 1,6-biphosphate in the cytosol. CTP:D-Tagatose 6-phosphate 1-phosphotransferase (EC 2.7.1.11), encoded by fma:FMG_1002.
- ITP + D-Tagatose 6-phosphate <=> H+ + IDP + D-Tagatose 1,6-biphosphate in the cytosol. ITP:D-Tagatose 6-phosphate 1-phosphotransferase (EC 2.7.1.11), encoded by fma:FMG_1002.
- UTP + D-Tagatose 6-phosphate <=> UDP + H+ + D-Tagatose 1,6-biphosphate in the cytosol. UTP:D-Tagatose 6-phosphate 1-phosphotransferase (EC 2.7.1.11), encoded by fma:FMG_1002.

Genes: sgw:D7D53_05520, fma:FMG_0308, fma:FMG_0486, fma:FMG_1002